Nitrotoluene degradation in Campylobacter rectus
Subsystem of 203.100 (emmamglass/Bacterial_Pathogens_GENRE_Database), a genome-scale metabolic model of Campylobacter rectus. It holds 4 reactions and 3 genes.
The model file names no subsystems; reactions are grouped by the subsystem or pathway that their identifiers have in BiGG, VMH, KEGG or MetaCyc, so a group may be only a fragment of its pathway.
Gene identifiers with a prefix, such as mrs:Murru_2698, appear to be sequence matches in KEGG and can belong to other species.

reaction | equation | compartment | EC | gene rule | PMID
rxn07804_c: rxn07804 | Trinitrotoluene + 2 NADPH + 2 H+ <-> 4-Hydroxylamino-2,6-dinitrotoluene + H2O + 2 NADP | cytosol | 1.-.-.- | mrs:Murru_2698 | -
rxn07807_c: rxn07807 | 2 NADH + 2 H+ + Trinitrotoluene <-> H2O + 2 NAD + 4-Hydroxylamino-2,6-dinitrotoluene | cytosol | 1.-.-.- | mrs:Murru_2698 | -
rxn07832_c: rxn07832 | 2 NADH + 2 H+ + Trinitrotoluene <-> 2-Hydroxylamino-4,6-dinitrotoluene + H2O + 2 NAD | cytosol | 1.-.-.- | mrs:Murru_2698 | -
rxn07824_c: rxn07824 | 2,4-Diamino-6-nitrotoluene <-> 2,4-Diamino-6-hydroxylaminotoluene | cytosol | 1.12.99.6, 1.2.7.1, 1.2.99.2 | sted:SPTER_09430 or nam:NAMH_0241 | -

Genes: mrs:Murru_2698, sted:SPTER_09430, nam:NAMH_0241